Quorum sensing - Prochlorococcus sp. MIT 0801
KEGG pathway prm02024
Organism: Prochlorococcus sp. MIT 0801 (Prokaryotes > Bacteria > Cyanobacteriota > Prochlorococcus)
Projected from a reference pathway through KEGG orthologs, so not all of it need apply to this organism.
Class: Cellular Processes > Cellular community - prokaryotes

[Genes]
  EW15_2096: Anthranilate synthase [K01657; EC 4.1.3.27]
  EW15_2266: 2-keto-3-deoxy-D-arabino-heptulosonate-7-phosphate synthase I alpha [K01626; EC 2.5.1.54]
  EW15_0468: Long-chain-fatty-acid--CoA ligase [K01897; EC 6.2.1.3]
  EW15_1741: Diaminohydroxyphosphoribosylaminopyrimidine deaminase [K11752; EC 3.5.4.26, 1.1.1.193]
  EW15_1600: Oligopeptide ABC transporter [K02035]
  EW15_1601: Dipeptide transport system permease protein DppB [K02033]
  EW15_0507: Oligopeptide transport system permease protein OppC [K02034]
  EW15_0281: Cell division transporter [K02031]
  EW15_1716: Inner membrane protein translocase component YidC [K03217]
  EW15_0295: Preprotein translocase subunit SecE [K03073]
  EW15_1887: Preprotein translocase subunit SecG [K03075]
  EW15_2059: Preprotein translocase secY subunit [K03076]
  EW15_2166: Protein export cytoplasm protein SecA ATPase RNA helicase [K03070; EC 7.4.2.8]
  EW15_0011: Signal recognition particle receptor protein FtsY (alpha subunit) [K03110]
  EW15_1764: Signal recognition particle [K03106; EC 3.6.5.4]
